Glycerolipid metabolism in Gardnerella vaginalis
Subsystem of 2702.191 (emmamglass/bacterialvaginosis_interactions), a genome-scale metabolic model of Gardnerella vaginalis. It holds 6 reactions and 7 genes.
The model file names no subsystems; reactions are grouped by the subsystem or pathway that their identifiers have in BiGG, VMH, KEGG or MetaCyc, so a group may be only a fragment of its pathway.
Gene identifiers with a prefix, such as pbw:D172_005850, appear to be sequence matches in KEGG and can belong to other species.

reaction | equation | compartment | EC | gene rule | PMID
Triacylglycerol acylhydrolase | Triglyceride + H2O <-> 1,2-Diacyl-sn-glycerol + Fatty acid + H+ | cytosol | 3.1.1.3 | pbw:D172_005850 | -
Sn-Glycerol-3-Phosphate Phosphohydrolase | Glycerol-3-phosphate + H2O -> Glycerol + Phosphate | cytosol | 3.1.3.21 | gvh:HMPREF9231_0959 or goq:ACH46_11765 | -
Phosphatidylglycerol:Membrane-Derived-Oligosaccharide-D-Glucose Glycerophosphotransferase | Phosphatidylglycerol + Diglucosyl-diacylglycerol <-> Glycerophosphoglycoglycerolipid + 1,2-Diacyl-sn-glycerol | cytosol | 2.7.8.20 | ctet:BN906_02139 | -
ATP:1,2-diacylglycerol 3-phosphotransferase | 1,2-Diacyl-sn-glycerol + ATP <-> 1,2-diacyl-sn-glycerol 3-phosphate + ADP + H+ | cytosol | 2.7.1.107 | bdn:BBDE_0462 or apr:Apre_0330 | -
UDPglucose:1,2-diacylglycerol 3-D-glucosyltransferase | UDP-glucose + 1,2-Diacyl-sn-glycerol <-> Glcbeta1->3acyl2Gro + UDP | cytosol | 2.4.1.157, 2.4.1.336 | gvg:HMPREF0421_20434 | -
Diacylglycerol Acylhydrolase | H2O + 1,2-Diacyl-sn-glycerol <-> Carboxylic acid + Glyceride + H+ | cytosol | 3.1.1.3, 3.1.1.79 | pbw:D172_005850 | -

Genes: bdn:BBDE_0462, apr:Apre_0330, gvg:HMPREF0421_20434, pbw:D172_005850, gvh:HMPREF9231_0959, goq:ACH46_11765, ctet:BN906_02139